One subsystem of 138677.3 (emmamglass/PATHGENN), a genome-scale metabolic model of Chlamydia pneumoniae J138: 4 reactions and 8 genes.
The model file names no subsystems; reactions are grouped by the subsystem or pathway that their identifiers have in BiGG, VMH, KEGG or MetaCyc, so a group may be only a fragment of its pathway.
Gene identifiers with a prefix, such as gox:GOX0926, appear to be sequence matches in KEGG and can belong to other species.

1. ATP:selenate adenylyltransferase, EC 2.7.7.4
   Selenate + ATP ⇌ PPi + Adenylylselenate  (cytosol)
   Genes: gox:GOX0926 or gao:A2G06_08380 or fer:FNB15_04195 or nio:NITINOP_1277

2. 5-methyltetrahydropteroyltri-L-glutamate:L-selenohomocysteine Se-methyltransferase, EC 2.1.1.13, 2.1.1.14
   Selenohomocysteine + 5-Methyltetrahydropteroyltri-L-glutamate ⇌ Selenomethionine + Tetrahydropteroyltri-L-glutamate  (cytosol)
   Genes: cpt:CpB0465 or cpa:CP_0630

3. Hydrogen selenide:NADP+ oxidoreductase, EC 1.8.1.-, 1.8.1.9
   Selenite + 3 NADPH + 4 H+ ⇌ Selenide + 3 H2O + 3 NADP  (cytosol)
   Genes: mjl:Mjls_5689 or cpn:CPn0314

4. methaneselenol:NADP+ oxidoreductase, EC 1.8.1.9
   Methylselenic acid + 2 NADPH + 3 H+ ⇌ Methaneselenol + 2 H2O + 2 NADP  (cytosol)
   Genes: mjl:Mjls_5689 or cpn:CPn0314

Genes: gox:GOX0926, gao:A2G06_08380, fer:FNB15_04195, nio:NITINOP_1277, cpt:CpB0465, cpa:CP_0630, mjl:Mjls_5689, cpn:CPn0314

Subsystem: Selenocompound metabolism